Squalene and cholesterol synthesis in an organism or community that the file does not name
Subsystem of BC03LN_64 (blhansen/GEM_method_review), a genome-scale metabolic model of an organism or community that the file does not name. It holds 3 reactions and 3 genes.
The model file names no subsystems; reactions are grouped by the subsystem or pathway that their identifiers have in BiGG, VMH, KEGG or MetaCyc, so a group may be only a fragment of its pathway.

1. mevalonate kinase (atp) cytosol (MEVK1c)
   ATP(4-) + (R)-mevalonate => (R)-5-phosphonatomevalonate(3-) + ADP(3-) + proton  (cytoplasm)
   Genes: HGNC:7530

2. phosphomevalonate kinase, cytosol (PMEVKc)
   (R)-5-phosphonatomevalonate(3-) + ATP(4-) => (R)-5-diphosphomevalonic acid + ADP(3-)  (cytoplasm)
   Genes: HGNC:9141

3. diphosphomevalonate decarboxylase, cytosol (DPMVDc)
   (R)-5-diphosphomevalonic acid + ATP(4-) => ADP(3-) + carbon dioxide + isopentenyl diphosphate(3-) + hydrogenphosphate  (cytoplasm)
   Genes: HGNC:7529

Genes: HGNC:7529, HGNC:7530, HGNC:9141